Butanoate metabolism in Latilactobacillus sakei
Subsystem of Lactobacillus sakei strain MFPB19 (Tjmoutinho/Lactobacillus), a genome-scale metabolic model of Latilactobacillus sakei. It holds 3 reactions and 2 genes.
The model file names no subsystems; reactions are grouped by the subsystem or pathway that their identifiers have in BiGG, VMH, KEGG or MetaCyc, so a group may be only a fragment of its pathway.

1. (R,R)-Butane-2,3-diol:NAD+ oxidoreductase, EC 1.1.1.4
   NAD + BDOH <-> NADH + H+ + ACTN  (cytosol)
   Genes: 1599__SBML_DOTHSBML_DOT__peg_._345

2. (R)-Acetoin racemase, EC 5.1.2.4
   ACTN <-> (S)-Acetoin  (cytosol)
   Genes: 1599__SBML_DOTHSBML_DOT__peg_._802

3. Acetoin:NAD+ oxidoreductase, EC 1.1.1.-, 1.1.1.304, 1.1.1.5
   NAD + ACTN <-> NADH + H+ + DTYL  (cytosol)
   Genes: 1599__SBML_DOTHSBML_DOT__peg_._345